A KEGG organism pathway
Organism: Lactococcus lactis AI06 (Prokaryotes > Bacteria > Bacilli > Lactococcus)
Genes are placed on KEGG's reference pathway by orthology. The organism may not use every step.

Reactions
- Carbamoyl phosphate => Carbamate. ATP + Carbamate <=> ADP + Carbamoyl phosphate (R01395, EC 2.7.2.2). Catalysed by carbamate kinase: arcC1 (LG36_1652), arcC2 (LG36_1985), arcC3 (LG36_1986).
- Ammonia => L-Glutamine. ATP + L-Glutamate + Ammonia <=> ADP + Orthophosphate + L-Glutamine (R00253, EC 6.3.1.2). Catalysed by glutamine synthetase: glnA (LG36_2136).
- L-Glutamate <=> Ammonia. L-Glutamate + NADP+ + H2O <=> 2-Oxoglutarate + Ammonia + NADPH + H+ (R00248, EC 1.4.1.13). Catalysed by glutamate synthase (NADPH) large chain: gltB (LG36_1115); glutamate synthase (NADPH) small chain: gltD (LG36_1116).
- L-Glutamine => L-Glutamate. 2 L-Glutamate + NADP+ <=> L-Glutamine + 2-Oxoglutarate + NADPH + H+ (R00114, EC 1.4.1.13). Catalysed by glutamate synthase (NADPH) large chain: gltB; glutamate synthase (NADPH) small chain: gltD.

This pathway is Nitrogen metabolism - Lactococcus lactis AI06.
KEGG pathway llj00910
Class: Metabolism > Energy metabolism
